# Cardiolipin Biosynthesis CL(i-14:0/i-12:0/a-13:0/i-16:0) (SMP0061675, PW062627)

Organism: Homo sapiens
Category: Metabolite Pathway / Disease

## Description
Cardiolipin (CL) is an important component of the inner mitochondrial membrane where it constitutes about 20% of the total lipid composition. It is essential for the optimal function of numerous enzymes that are involved in mitochondrial energy metabolism. (Wikipedia) Cardiolipin biosynthesis occurs mainly in the mitochondria, but there also exists an alternative synthesis route for CDP-diacylglycerol that takes place in the endoplasmic reticulum. This second route may supplement this pathway. All membrane-localized enzymes are coloured dark green in the image. First, dihydroxyacetone phosphate (or glycerone phosphate) from glycolysis is used by the cytosolic enzyme glycerol-3-phosphate dehydrogenase [NAD(+)] to synthesize sn-glycerol 3-phosphate. Second, the mitochondrial outer membrane enzyme glycerol-3-phosphate acyltransferase esterifies an acyl-group to the sn-1 position of sn-glycerol 3-phosphate to form 1-acyl-sn-glycerol 3-phosphate (lysophosphatidic acid or LPA). Third, the enzyme 1-acyl-sn-glycerol-3-phosphate acyltransferase converts LPA into phosphatidic acid (PA or 1,2-diacyl-sn-glycerol 3-phosphate) by esterifying an acyl-group to the sn-2 position of the glycerol backbone. PA is then transferred to the inner mitochondrial membrane to continue cardiolipin synthesis. Fourth, magnesium-dependent phosphatidate cytidylyltransferase catalyzes the conversion of PA into CDP-diacylglycerol. Fifth, CDP-diacylglycerol--glycerol-3-phosphate 3-phosphatidyltransferase synthesizes phosphatidylglycerophosphate (PGP). Sixth, phosphatidylglycerophosphatase and protein-tyrosine phosphatase dephosphorylates PGP to form phosphatidylglycerol (PG). Last, cardiolipin synthase catalyzes the synthesis of cardiolipin by transferring a phosphatidyl group from a second CDP-diacylglycerol to PG. It requires a divalent metal cation cofactor. Newly synthesized cardiolipins undergo remodeling, a process carried out by the enzyme tafazzin. A mutated tafazzin gene disrupts this post-synthetic remodeling and causes Barth syndrome (BTHS), an X-linked human disease (PMID: 16973164). BTHS patients seem to lack acyl specificity and consequently, many potential cardiolipin species can exist (PMID: 16226238).

## Steps
1. NADH + Dihydroxyacetone phosphate + Hydrogen Ion => NAD + Glycerol 3-phosphate; catalyst: Glycerol-3-phosphate dehydrogenase [NAD(+)], cytoplasmic (GPD1)
2. Isotetradecanoyl-CoA + Glycerol 3-phosphate => Coenzyme A + LPA(i-14:0/0:0); catalyst: Glycerol-3-phosphate acyltransferase 1, mitochondrial (GPAM)
3. LPA(i-14:0/0:0) + Isododecanoyl-CoA => Coenzyme A + PA(i-14:0/i-12:0); catalyst: 1-acyl-sn-glycerol-3-phosphate acyltransferase epsilon (AGPAT5)
4. PA(i-14:0/i-12:0) + Cytidine triphosphate => CDP-DG(i-14:0/i-12:0) + Pyrophosphate; catalyst: Phosphatidate cytidylyltransferase 2 (CDS2); EC 2.7.7.41
5. CDP-DG(i-14:0/i-12:0) + Glycerol 3-phosphate => Cytidine monophosphate + PGP(i-14:0/i-12:0); catalyst: CDP-diacylglycerol--glycerol-3-phosphate 3-phosphatidyltransferase, mitochondrial (PGS1); EC 2.7.8.5
6. Water + PGP(i-14:0/i-12:0) => PG(i-14:0/i-12:0) + Phosphate; catalyst: Phosphatidylglycerophosphatase and protein-tyrosine phosphatase 1 (PTPMT1)
7. PG(i-14:0/i-12:0) + CDP-DG(a-13:0/i-16:0) => Cytidine monophosphate + CL(i-14:0/i-12:0/a-13:0/i-16:0); catalyst: Cardiolipin synthase (CRLS1)

## Linked pathways
Glycolysis via Dihydroxyacetone phosphate

## Proteins
Phosphatidate cytidylyltransferase 2 (CDS2, O95674); Cardiolipin synthase (CRLS1, Q9UJA2); CDP-diacylglycerol--glycerol-3-phosphate 3-phosphatidyltransferase, mitochondrial (PGS1, Q32NB8); Glycerol-3-phosphate acyltransferase 1, mitochondrial (GPAM, Q9HCL2); Glycerol-3-phosphate dehydrogenase [NAD(+)], cytoplasmic (GPD1, P21695); Phosphatidylglycerophosphatase and protein-tyrosine phosphatase 1 (PTPMT1, Q8WUK0); 1-acyl-sn-glycerol-3-phosphate acyltransferase epsilon (AGPAT5, Q9NUQ2)

## Metabolites
CDP-DG(a-13:0/i-16:0); CDP-DG(i-14:0/i-12:0); CL(i-14:0/i-12:0/a-13:0/i-16:0); Coenzyme A; Cytidine monophosphate; Cytidine triphosphate; Dihydroxyacetone phosphate; Glycerol 3-phosphate; Hydrogen Ion; Isododecanoyl-CoA; Isotetradecanoyl-CoA; LPA(i-14:0/0:0); NAD; NADH; PA(i-14:0/i-12:0); PG(i-14:0/i-12:0); PGP(i-14:0/i-12:0); Phosphate; Pyrophosphate; Water

## References
PMID 16678169, PMID 21173190, PMID 22409430, PMID 18238778, PMID 16460752, PMID 24549054, PMID 7772607, PMID 14702039, PMID 17974005